AGORA2 Bacteroides nov ERR1022456: Citric acid cycle
Organism: Bacteroides nov ERR1022456
16 reactions and 14 genes.

reaction | equation | compartment | EC | gene rule | PMID
ACONTa: aconitase (half-reaction A, Citrate hydro-lyase) | Citrate <-> cis-Aconitate + H2O | cytosol | 4.2.1.3 | unknown gene and ERR1022456.contigs.RAST.CDS.3831 | -
ACONTb: aconitase (half-reaction B, Isocitrate hydro-lyase) | cis-Aconitate + H2O <-> Isocitrate | cytosol | 4.2.1.3 | unknown gene and ERR1022456.contigs.RAST.CDS.3831 | -
ICDHx: isocitrate dehydrogenase NAD | Isocitrate + NAD+ <-> 2-Oxoglutarate + CO2 + NADH | cytosol | 1.1.1.41 | - | -
ICDHyr: isocitrate dehydrogenase (NADP) | Isocitrate + NADP+ <-> 2-Oxoglutarate + CO2 + NADPH | cytosol | 1.1.1.42 | - | -
OOR2r: 2-oxoglutarate synthase (rev) | CO2 + Reduced ferredoxin + Succinyl-CoA <-> 2-Oxoglutarate + CoA + Oxidized ferredoxin + H+ | cytosol | 1.2.7.3 | (ERR1022456.contigs.RAST.CDS.2071 or ERR1022456.contigs.RAST.CDS.2751) or ERR1022456.contigs.RAST.CDS.2748 or (ERR1022456.contigs.RAST.CDS.2749 or ERR1022456.contigs.RAST.CDS.2072) or ERR1022456.contigs.RAST.CDS.2752 | -
OAASr: Oxaloacetate synthase, reversible | Citrate + CoA + H+ <-> Acetyl-CoA + H2O + Oxaloacetate | cytosol | 2.3.3.1, 2.3.3.3, 4.1.3.7 | ERR1022456.contigs.RAST.CDS.3829 | -
MDH: Malate Dehydrogenase | L-malate + NAD+ <-> H+ + NADH + Oxaloacetate | cytosol | 1.1.1.299, 1.1.1.37 | ERR1022456.contigs.RAST.CDS.4010 or ERR1022456.contigs.RAST.CDS.1551 | -
PPCKr: phosphoenolpyruvate carboxykinase | ATP + Oxaloacetate <-> ADP + CO2 + Phosphoenolpyruvate | cytosol | 4.1.1.49 | ERR1022456.contigs.RAST.CDS.2080 | -
SUCD4: succinate dehyrdogenase | FADH2 + Ubiquinone-8 <-> FAD + Ubiquinol-8 | cytosol | 1.3.99.1 | ERR1022456.contigs.RAST.CDS.2183 and ERR1022456.contigs.RAST.CDS.2182 | -
FRD2: fumarate reductase | Fumarate + Menaquinol 8 -> Menaquinone 8 + Succinate | cytosol | 1.3.99.1 | ERR1022456.contigs.RAST.CDS.2182 or (ERR1022456.contigs.RAST.CDS.2183 and ERR1022456.contigs.RAST.CDS.2182) | -
SUCD1: succinate dehydrogenase | FAD + Succinate <-> FADH2 + Fumarate | cytosol | 1.3.5.2 | unknown gene and ERR1022456.contigs.RAST.CDS.2182 and ERR1022456.contigs.RAST.CDS.2183 | -
FRD3: fumarate reductase | 2-Demethylmenaquinol 8 + Fumarate -> 2-Demethylmenaquinone 8 + Succinate | cytosol | 1.3.99.1 | ERR1022456.contigs.RAST.CDS.2182 or (ERR1022456.contigs.RAST.CDS.2182 and ERR1022456.contigs.RAST.CDS.2183) | -
SUCDi: succinate dehydrogenase (irreversible) | Ubiquinone-8 + Succinate -> Fumarate + Ubiquinol-8 | cytosol | 1.3.5.2 | ERR1022456.contigs.RAST.CDS.2182 or (ERR1022456.contigs.RAST.CDS.2183 and ERR1022456.contigs.RAST.CDS.2182) | -
FRD7: fumarate reductase | Fumarate + Ubiquinol-8 -> Ubiquinone-8 + Succinate | cytosol | 1.3.99.1 | - | -
SUCOAS: succinyl-CoA synthetase (ADP-forming) | ATP + CoA + Succinate <-> ADP + phosphate + Succinyl-CoA | cytosol | 6.2.1.5 | - | -
FUM: Fumarase | Fumarate + H2O <-> L-malate | cytosol | 4.2.1.2 | ERR1022456.contigs.RAST.CDS.709 | -